One subsystem of bin10.mdl (vicru93/Community-scale-metabolic-modelling-in-AD), a genome-scale metabolic model of an organism or community that the file does not name: 7 reactions and 19 genes.
The model file names no subsystems; reactions are grouped by the subsystem or pathway that their identifiers have in BiGG, VMH, KEGG or MetaCyc, so a group may be only a fragment of its pathway.

1. CDPglucose 4,6-hydro-lyase, EC 4.2.1.45
   CDP-glucose => H2O + CDP-4-dehydro-6-deoxy-D-glucose  (cytosol)
   Genes: bin10.fa_assembly.RAST.CDS.1657 and bin10.fa_assembly.RAST.CDS.1657_mRNA
   Rhea 17156, 17154; KEGG R02426; MetaNetX MNXR96556

2. UDP-N-acetylmuramate:NADP+ oxidoreductase, EC 1.1.1.158, 1.3.1.98
   NADP + UDP-MurNAc <=> NADPH + H+ + UDP-N-acetylglucosamine enolpyruvate  (cytosol)
   Genes: (bin10.fa_assembly.RAST.CDS.704 and bin10.fa_assembly.RAST.CDS.704_mRNA) or bin10.fa_assembly.RAST.CDS.704
   Rhea 12251, 12250; KEGG R03192; MetaNetX MNXR141983, MNXR141027

3. chitobiose N-acetylglucosaminohydrolase, EC 3.2.1.52
   H2O + Chitobiose => 2 N-Acetyl-D-glucosamine  (cytosol)
   Genes: bin10.fa_assembly.RAST.CDS.1532_mRNA and bin10.fa_assembly.RAST.CDS.242_mRNA and bin10.fa_assembly.RAST.CDS.241_mRNA and bin10.fa_assembly.RAST.CDS.241 and bin10.fa_assembly.RAST.CDS.1532 and bin10.fa_assembly.RAST.CDS.242
   Rhea 30674; KEGG R00022; MetaNetX MNXR95628

4. Acetyl-CoA:D-glucosamine-1-phosphate N-acetyltransferase, EC 2.3.1.157
   Acetyl-CoA + D-Glucosamine1-phosphate => CoA + H+ + N-Acetyl-D-glucosamine1-phosphate  (cytosol)
   Genes: bin10.fa_assembly.RAST.CDS.1333 and bin10.fa_assembly.RAST.CDS.770 and bin10.fa_assembly.RAST.CDS.770_mRNA
   Rhea 13728; KEGG R05332; MetaNetX MNXR138455, MNXR109490

5. UTP:N-acetyl-alpha-D-glucosamine-1-phosphate uridylyltransferase, EC 2.7.7.23
   UTP + N-Acetyl-D-glucosamine1-phosphate => PPi + UDP-N-acetylglucosamine  (cytosol)
   Genes: bin10.fa_assembly.RAST.CDS.1333 and bin10.fa_assembly.RAST.CDS.770 and bin10.fa_assembly.RAST.CDS.770_mRNA
   Rhea 13510, 13512; KEGG R00416; MetaNetX MNXR106519, MNXR138899

6. Phosphoenolpyruvate:UDP-N-acetyl-D-glucosamine 1-carboxyvinyl-transferase, EC 2.5.1.7
   UDP-N-acetylglucosamine + Phosphoenolpyruvate => Phosphate + UDP-N-acetylglucosamine enolpyruvate  (cytosol)
   Genes: bin10.fa_assembly.RAST.CDS.293_mRNA and bin10.fa_assembly.RAST.CDS.293 and bin10.fa_assembly.RAST.CDS.792_mRNA and bin10.fa_assembly.RAST.CDS.792
   Rhea 18682, 18684; KEGG R00660; MetaNetX MNXR105032

7. D-Glucosamine 1-phosphate 1,6-phosphomutase, EC 5.4.2.10
   D-Glucosamine1-phosphate <=> D-Glucosamine phosphate  (cytosol)
   Genes: bin10.fa_assembly.RAST.CDS.1437 and bin10.fa_assembly.RAST.CDS.1437_mRNA
   Rhea 23427; KEGG R02060; MetaNetX MNXR102526

Subsystem: Amino sugar and nucleotide sugar metabolism